KBase model GCF_001278055.1: Ubiquinone and other terpenoid-quinone biosynthesis
Organism: Desulfuromonas soudanensis
13 reactions and 6 genes.
The model file names no subsystems; reactions are grouped by the subsystem or pathway that their identifiers have in BiGG, VMH, KEGG or MetaCyc, so a group may be only a fragment of its pathway.

1. L-Tyrosine:2-oxoglutarate aminotransferase, EC 2.6.1.1, 2.6.1.5, 2.6.1.57
   2-Oxoglutarate + L-Tyrosine ⇌ L-Glutamate + p-hydroxyphenylpyruvate  (cytosol)
   Genes: (DSOUD_RS08975 and DSOUD_RS13125 and DSOUD_RS06780 and DSOUD_RS01690) or DSOUD_RS06780 or DSOUD_RS01385
   KEGG R00734

2. Chorismate hydroxymutase, EC 5.4.4.2, 5.4.99.6
   Chorismate → Isochorismate  (cytosol)
   KEGG R01717

3. chorismate pyruvate-lyase (4-hydroxybenzoate-forming), EC 4.1.3.40
   Chorismate → Pyruvate + 4-Hydroxybenzoate  (cytosol)
   KEGG R01302

4. all-trans-octaprenyl-diphosphate:4-hydroxybenzoate 3-octaprenyltransferase, EC 2.5.1.-, 2.5.1.39
   4-Hydroxybenzoate + Farnesylfarnesylgeraniol → PPi + H+ + 3-Octaprenyl-4-hydroxybenzoate  (cytosol)
   KEGG R05615

5. 3-octaprenyl-4-hydroxybenzoate carboxy-lyase, EC 4.1.1.-
   H+ + 3-Octaprenyl-4-hydroxybenzoate → CO2 + 2-Octaprenylphenol  (cytosol)
   KEGG R04986

6. rxn03394, EC 1.14.13.-
   NADPH + O2 + H+ + 2-Octaprenylphenol → H2O + NADP + 2-Octaprenyl-6-hydroxyphenol  (cytosol)
   Genes: DSOUD_RS08865
   KEGG R04987

7. S-adenosyl-L-methionine:3-(all-trans-octaprenyl)benzene-1,2-diol 2-O-methyltransferase, EC 2.1.1.222
   S-Adenosyl-L-methionine + 2-Octaprenyl-6-hydroxyphenol → S-Adenosyl-homocysteine + H+ + 2-Octaprenyl-6-methoxyphenol  (cytosol)
   KEGG R04988

8. (1R,6R)-6-hydroxy-2-succinylcyclohexa-2,4-diene-1-carboxylate hydrolyase (2-succinylbenzoate-forming), EC 4.2.1.113
   SHCHC → H2O + Succinylbenzoate  (cytosol)
   KEGG R04031

9. O-Succinylbenzoate:CoA ligase (AMP-forming), EC 6.2.1.26
   ATP + CoA + Succinylbenzoate → PPi + AMP + H+ + Succinylbenzoyl-CoA  (cytosol)
   KEGG R04030

10. O-Succinylbenzoyl-CoA 1,4-dihydroxy-2-naphthoate-lyase, EC 4.1.3.36
   Succinylbenzoyl-CoA → CoA + 1-4-Dihydroxy-2-naphthoate  (cytosol)
   KEGG R04150

11. rxn03397_c0, EC 2.1.1.201
   S-Adenosyl-L-methionine + 2-Octaprenyl-6-methoxy-1,4-benzoquinone → S-Adenosyl-homocysteine + H+ + 2-Octaprenyl-3-methyl-6-methoxy-1,4-benzoquinone  (cytosol)
   KEGG R04990

12. 2-Octaprenyl-3-methyl-6-methoxy-1,4-benzoquinone ,NADPH2:oxygen oxidoreductase, EC 1.14.13.-
   NADPH + O2 + H+ + 2-Octaprenyl-3-methyl-6-methoxy-1,4-benzoquinone → H2O + NADP + 2-Octaprenyl-3-methyl-5-hydroxy-6-methoxy-1,4-benzoquinone  (cytosol)
   KEGG R06146

13. 3-demethylubiquinone-9 3-o-methyltransferase, EC 2.1.1.64
   S-Adenosyl-L-methionine + 2-Octaprenyl-3-methyl-5-hydroxy-6-methoxy-1,4-benzoquinone → S-Adenosyl-homocysteine + H+ + Ubiquinone-8  (cytosol)
   KEGG R05614

Genes: DSOUD_RS08975, DSOUD_RS13125, DSOUD_RS06780, DSOUD_RS01690, DSOUD_RS01385, DSOUD_RS08865